177416.18 (emmamglass/Bacterial_Pathogens_GENRE_Database): Galactose metabolism
Organism: Francisella tularensis subsp. tularensis SCHU S4
7 reactions and 9 genes.
The model file names no subsystems; reactions are grouped by the subsystem or pathway that their identifiers have in BiGG, VMH, KEGG or MetaCyc, so a group may be only a fragment of its pathway.
The model names genes by KEGG entries, such as nmr:Nmar_0168. These are probably homologs, not this organism's own genes.

reaction | equation | compartment | EC | gene rule | PMID
4-epimerase | UDP-glucose <=> UDP-galactose | cytosol | 5.1.3.2 | nmr:Nmar_0168 or ftu:FTT_0791 or ftu:FTT_1462c | -
UDPglucose:alpha-D-galactose-1-phosphate uridylyltransferase | UDP-glucose + D-Galactose 1-phosphate <=> UDP-galactose + Glucose-1-phosphate | cytosol | 2.7.7.12 | ftu:FTT_1475 | -
Stachyose Fructohydrolase | Stachyose + H2O <=> Manninotriose + D-Fructose | cytosol | 3.2.1.26 | ftw:FTW_1977 or ftq:RO31_1938 | -
Sucrose Alpha-Glucohydrolase | H2O + Sucrose <=> D-Fructose + ALPHA-D-GLUCOSE | cytosol | 3.2.1.10, 3.2.1.20, 3.2.1.26 | ftw:FTW_1977 or ftq:RO31_1938 | -
Raffinose Fructohydrolase | Melitose + H2O <=> Melibiose + D-Fructose | cytosol | 3.2.1.26 | ftw:FTW_1977 or ftq:RO31_1938 | -
Galactan Galactohydrolase | H2O => beta D-Galactose | cytosol | 3.2.1.145, 3.2.1.23 | ftw:FTW_1645 or bsca:BBSC_0689 | -
ATP:D-galactose 1-phosphotransferase | Galactose + ATP <=> D-Galactose 1-phosphate + ADP + H+ | cytosol | 2.7.1.6 | ftu:FTT_1476 | -